One subsystem of AGORA2 Enterococcus faecalis 2924, a genome-scale metabolic model of Enterococcus faecalis 2924, version 2.01: 157 reactions and 20 genes.

1. 14-methyl-hexa-decanoyl-ACP[acyl-carrier-protein] transferase, EC 2.3.1.180
   14-methyl-hexa-decanoyl-ACP + Coenzyme A <=> acyl carrier protein + fa12coa,Anteiso-C17:0 CoA Anteisoheptadecanoyl-CoA  (cytosol)
   Genes: Q9O_RS15035

2. 2-methylbutanoyl-CoA[acyl-carrier-protein] transferase, EC 2.3.1.180
   2-methylbutanoyl-CoA(4-) + acyl carrier protein <=> 2-methylbutanoyl-ACP,2-methylbutyryl-ACP + Coenzyme A  (cytosol)
   Genes: Q9O_RS15035

3. 12-methyl-tetra-decanoyl-ACP[acyl-carrier-protein] transferase, EC 2.3.1.180
   12-methyl-tetra-decanoyl-ACP + Coenzyme A <=> acyl carrier protein + fa4coa,Anteiso-C15:0 CoA Anteisopentadecanoyl-CoA  (cytosol)
   Genes: Q9O_RS15035

4. 2-methylpropionyl-CoA[acyl-carrier-protein] transferase, EC 2.3.1.180
   acyl carrier protein + isobutyryl-CoA(4-) <=> 2-methylpropionyl-ACP,isobutyryl-ACP + Coenzyme A  (cytosol)
   Genes: Q9O_RS15035

5. 14-methyl-pentadecanoyl-ACP[acyl-carrier-protein] transferase, EC 2.3.1.180
   14-methyl-pentadecanoyl-ACP + Coenzyme A <=> acyl carrier protein + fa6coa,Iso-C16:0 CoA Isohexadecanoyl-CoA  (cytosol)
   Genes: Q9O_RS15035

6. 15-methyl-hexa-decanoyl-ACP[acyl-carrier-protein] transferase, EC 2.3.1.180
   15-methyl-hexa-decanoyl-ACP + Coenzyme A <=> acyl carrier protein + fa11coa, Iso-C17:0 CoA Isoheptadecanoyl-CoA  (cytosol)
   Genes: Q9O_RS15035

7. 13-methyl-tetra-decanoyl-ACP[acyl-carrier-protein] transferase, EC 2.3.1.180
   13-methyl-tetra-decanoyl-ACP + Coenzyme A <=> acyl carrier protein + fa3coa,Iso-C15:0 CoA Isopentadecanoyl-CoA  (cytosol)
   Genes: Q9O_RS15035

8. 12-methyl-tridecanoyl-ACP[acyl-carrier-protein] transferase, EC 2.3.1.180
   12-methyl-tridecanoyl-ACP + Coenzyme A <=> acyl carrier protein + fa1coa,Iso-C14:0 CoA Isotetradecanoyl-CoA  (cytosol)
   Genes: Q9O_RS15035

9. 3-methylbutanoyl-CoA[acyl-carrier-protein] transferase, EC 2.3.1.180
   acyl carrier protein + Isovaleryl-CoA <=> 3-methylbutanoyl-ACP,isovaleryl-ACP + Coenzyme A  (cytosol)
   Genes: Q9O_RS15035

10. hexadecanoyl-ACP[acyl-carrier-protein] transferase, EC 2.3.1.180
   Coenzyme A + Palmitoyl-ACP (n-C16:0ACP) <=> acyl carrier protein + Palmitoyl-CoA (n-C16:0CoA)  (cytosol)
   Genes: Q9O_RS15035

11. stearyl-ACP[acyl-carrier-protein] transferase, EC 2.3.1.180
   Coenzyme A + Octadecanoyl-ACP (n-C18:0ACP) <=> acyl carrier protein + Stearoyl-CoA (n-C18:0CoA)  (cytosol)
   Genes: Q9O_RS15035

12. tetradecanoyl-ACP[acyl-carrier-protein] transferase, EC 2.3.1.180
   Coenzyme A + Myristoyl-ACP (n-C14:0ACP) <=> acyl carrier protein + Tetradecanoyl-CoA (n-C14:0CoA)  (cytosol)
   Genes: Q9O_RS15035

13. myristoyl-1-acylglycerol-3-phosphate O-acyltransferase, EC 2.3.1.51
   1-tetradecanoyl-sn-glycerol 3-phosphate + Tetradecanoyl-CoA (n-C14:0CoA) => Coenzyme A + 1,2-ditetradecanoyl-sn-glycerol 3-phosphate  (cytosol)
   Genes: Q9O_RS14105

14. CDP-diacylglycerol synthetase (n-C14:0), EC 2.7.7.41
   CTP + proton + 1,2-ditetradecanoyl-sn-glycerol 3-phosphate => CDP-1,2-ditetradecanoylglycerol + Diphosphate  (cytosol)
   Genes: Q9O_RS13360

15. Phosphatidylglycerol synthase (n-C14:0), EC 2.7.8.5
   CDP-1,2-ditetradecanoylglycerol + Glycerol 3-phosphate => CMP + proton + Phosphatidylglycerophosphate (ditetradecanoyl, n-C14:0)  (cytosol)
   Genes: Q9O_RS16250

16. stearoyl-1-acylglycerol-3-phosphate O-acyltransferase, EC 2.3.1.51
   1-octadecanoyl-sn-glycerol 3-phosphate + Stearoyl-CoA (n-C18:0CoA) => Coenzyme A + 1,2-dioctadecanoyl-sn-glycerol 3-phosphate  (cytosol)
   Genes: Q9O_RS14105

17. CDP-diacylglycerol synthetase (n-C18:0), EC 2.7.7.41
   CTP + proton + 1,2-dioctadecanoyl-sn-glycerol 3-phosphate => CDP-1,2-dioctadecanoylglycerol + Diphosphate  (cytosol)
   Genes: Q9O_RS13360

18. Phosphatidylglycerol synthase (n-C18:0), EC 2.7.8.5
   CDP-1,2-dioctadecanoylglycerol + Glycerol 3-phosphate => CMP + proton + Phosphatidylglycerophosphate (dioctadecanoyl, n-C18:0)  (cytosol)
   Genes: Q9O_RS16250

19. phosphatidylglycerol phosphate phosphatase (n-C18:0), EC 3.1.3.27
   Water + Phosphatidylglycerophosphate (dioctadecanoyl, n-C18:0) => Phosphatidylglycerol (dioctadecanoyl, n-C18:0) + hydrogenphosphate  (cytosol)

20. stearoyl-cardiolipin synthase, EC 2.7.8.-
   2 Phosphatidylglycerol (dioctadecanoyl, n-C18:0) <=> cardiolipin (tetraoctadecanoyl, n-C18:0) + Glycerol  (cytosol)
   Genes: Q9O_RS09835 or Q9O_RS05535

21. myristoyl-cardiolipin synthase, EC 2.7.8.-
   2 Phosphatidylglycerol (ditetradecanoyl, n-C14:0) <=> cardiolipin (tetratetradecanoyl, n-C14:0) + Glycerol  (cytosol)
   Genes: Q9O_RS09835 or Q9O_RS05535

22. palmitoyl-cardiolipin synthase, EC 2.7.8.-
   2 Phosphatidylglycerol (dihexadecanoyl, n-C16:0) <=> cardiolipin (tetrahexadecanoyl, n-C16:0) + Glycerol  (cytosol)
   Genes: Q9O_RS09835 or Q9O_RS05535

23. anteisopentadecanoyl-cardiolipin synthase, EC 2.7.8.-
   2 Phosphatidylglycerol (12-methyl-tetradecanoyl, anteiso-C15) <=> cardiolipin (12-methyl-tetradecanoyl, anteiso-C15) + Glycerol  (cytosol)
   Genes: Q9O_RS09835 or Q9O_RS05535

24. anteisoheptadecanoyl-cardiolipin synthase, EC 2.7.8.-
   2 Phosphatidylglycerol (14-methyl-hexadecanoyl, anteiso-C17) <=> cardiolipin (14-methyl-hexadecanoyl, anteiso-C17) + Glycerol  (cytosol)
   Genes: Q9O_RS05535 or Q9O_RS09835

25. isotetradecanoyl-cardiolipin synthase, EC 2.7.8.-
   2 Phosphatidylglycerol (12-methyltridecanoyl, iso-C14) <=> cardiolipin (12-methyl-tridecanoyl, iso-C14) + Glycerol  (cytosol)
   Genes: Q9O_RS05535 or Q9O_RS09835

26. isopentadecanoyl-cardiolipin synthase, EC 2.7.8.-
   2 Phosphatidylglycerol (13-methyltetradecanoyl, iso-C15) <=> cardiolipin (13-methyl-tetradecanoyl, iso-C15) + Glycerol  (cytosol)
   Genes: Q9O_RS05535 or Q9O_RS09835

27. isohexadecanoyl-cardiolipin synthase, EC 2.7.8.-
   2 Phosphatidylglycerol (14-methylpentadecanoyl, iso-C16) <=> cardiolipin (14-methyl-pentadecanoyl, iso-C16) + Glycerol  (cytosol)
   Genes: Q9O_RS05535 or Q9O_RS09835

28. isoheptadecanoyl-cardiolipin synthase, EC 2.7.8.-
   2 Phosphatidylglycerol (15-methyl-hexadecanoyl, iso-C17) <=> cardiolipin (15-methyl-hexadecanoyl, iso-C17) + Glycerol  (cytosol)
   Genes: Q9O_RS05535 or Q9O_RS09835

29. Glycerol dehydrogenase, EC 1.1.1.6
   Glycerol + Nicotinamide adenine dinucleotide => glycerone + proton + Nicotinamide adenine dinucleotide - reduced  (cytosol)
   Genes: Q9O_RS06740 or Q9O_RS08940 or Q9O_RS16225

30. Glycerol Kinase, EC 2.7.1.30
   ATP + Glycerol => ADP + Glycerol 3-phosphate + proton  (cytosol)
   Genes: Q9O_RS11725

31. glycerol-3-phosphate acyltransferase (C12:0), EC 2.3.1.15
   Dodecanoyl-ACP (n-C12:0ACP) + Glycerol 3-phosphate => 1-acyl-sn-glycerol 3-phosphate(2-) + acyl carrier protein  (cytosol)
   Genes: unknown gene and Q9O_RS16045

32. 1-tetradecanoyl-sn-glycerol 3-phosphate O-acyltransferase (n-C12:0), EC 2.3.1.51
   1-acyl-sn-glycerol 3-phosphate(2-) + Dodecanoyl-ACP (n-C12:0ACP) => acyl carrier protein + 1,2-didodecanoyl-sn-glycerol 3-phosphate  (cytosol)
   Genes: Q9O_RS14105

33. CDP-diacylglycerol synthetase (n-C12:0), EC 2.7.7.41
   CTP + proton + 1,2-didodecanoyl-sn-glycerol 3-phosphate => CDP-1,2-didodecanoylglycerol + Diphosphate  (cytosol)
   Genes: Q9O_RS13360

34. Phosphatidylglycerol synthase (n-C12:0), EC 2.7.8.5
   CDP-1,2-didodecanoylglycerol + Glycerol 3-phosphate => CMP + proton + Phosphatidylglycerophosphate (didodecanoyl, n-C12:0)  (cytosol)
   Genes: Q9O_RS16250

35. Lysophospholipase L1 (2-acylglycerophosphotidate, n-C12:0), EC 3.1.1.5
   1-acyl-sn-glycerol 3-phosphate(2-) + Water => laurate + Glycerol 3-phosphate + proton  (cytosol)
   Genes: Q9O_RS04200

36. glycerol-3-phosphate acyltransferase (C14:0), EC 2.3.1.15
   Glycerol 3-phosphate + Myristoyl-ACP (n-C14:0ACP) => 1-tetradecanoyl-sn-glycerol 3-phosphate + acyl carrier protein  (cytosol)
   Genes: Q9O_RS16045 and unknown gene

37. 1-tetradecanoyl-sn-glycerol 3-phosphate O-acyltransferase (n-C14:0), EC 2.3.1.51
   1-tetradecanoyl-sn-glycerol 3-phosphate + Myristoyl-ACP (n-C14:0ACP) => acyl carrier protein + 1,2-ditetradecanoyl-sn-glycerol 3-phosphate  (cytosol)
   Genes: Q9O_RS14105

38. Lysophospholipase L1 (2-acylglycerophosphotidate, n-C14:0), EC 3.1.1.5
   1-tetradecanoyl-sn-glycerol 3-phosphate + Water => Glycerol 3-phosphate + proton + tetradecanoate (n-C14:0)  (cytosol)
   Genes: Q9O_RS04200

39. glycerol-3-phosphate acyltransferase (C14:1), EC 2.3.1.15
   Glycerol 3-phosphate + cis-tetradec-7-enoyl-[acyl-carrier protein] (n-C14:1) => 1-tetradec-7-enoyl-sn-glycerol 3-phosphate + acyl carrier protein  (cytosol)
   Genes: unknown gene and Q9O_RS16045

40. 1-tetradec-7-enoyl-sn-glycerol 3-phosphate O-acyltransferase (n-C14:1), EC 2.3.1.51
   1-tetradec-7-enoyl-sn-glycerol 3-phosphate + cis-tetradec-7-enoyl-[acyl-carrier protein] (n-C14:1) => acyl carrier protein + 1,2-ditetradec-7-enoyl-sn-glycerol 3-phosphate  (cytosol)
   Genes: Q9O_RS14105

41. CDP-diacylglycerol synthetase (n-C14:1), EC 2.7.7.41
   CTP + proton + 1,2-ditetradec-7-enoyl-sn-glycerol 3-phosphate => CDP-1,2-ditetradec-7-enoylglycerol + Diphosphate  (cytosol)
   Genes: Q9O_RS13360

42. Phosphatidylglycerol synthase (n-C14:1), EC 2.7.8.5
   CDP-1,2-ditetradec-7-enoylglycerol + Glycerol 3-phosphate => CMP + proton + Phosphatidylglycerophosphate (ditetradec-7-enoyl, n-C14:1)  (cytosol)
   Genes: Q9O_RS16250

43. Lysophospholipase L1 (2-acylglycerophosphotidate, n-C14:1), EC 3.1.1.5
   1-tetradec-7-enoyl-sn-glycerol 3-phosphate + Water => Glycerol 3-phosphate + proton + tetradecenoate (n-C14:1)  (cytosol)
   Genes: Q9O_RS04200

44. glycerol-3-phosphate acyltransferase (C16:0), EC 2.3.1.15
   Glycerol 3-phosphate + Palmitoyl-ACP (n-C16:0ACP) => 1-hexadecanoyl-sn-glycerol 3-phosphate + acyl carrier protein  (cytosol)
   Genes: Q9O_RS16045 and unknown gene

45. palmitoyl-1-acylglycerol-3-phosphate O-acyltransferase, EC 2.3.1.51
   1-hexadecanoyl-sn-glycerol 3-phosphate + Palmitoyl-CoA (n-C16:0CoA) => Coenzyme A + 1,2-dihexadecanoyl-sn-glycerol 3-phosphate  (cytosol)
   Genes: Q9O_RS14105

46. CDP-diacylglycerol synthetase (n-C16:0), EC 2.7.7.41
   CTP + proton + 1,2-dihexadecanoyl-sn-glycerol 3-phosphate => CDP-1,2-dihexadecanoylglycerol + Diphosphate  (cytosol)
   Genes: Q9O_RS13360

47. Phosphatidylglycerol synthase (n-C16:0), EC 2.7.8.5
   CDP-1,2-dihexadecanoylglycerol + Glycerol 3-phosphate => CMP + proton + Phosphatidylglycerophosphate (dihexadecanoyl, n-C16:0)  (cytosol)
   Genes: Q9O_RS16250

48. 1-hexadecanoyl-sn-glycerol 3-phosphate O-acyltransferase (n-C16:0), EC 2.3.1.51
   1-hexadecanoyl-sn-glycerol 3-phosphate + Palmitoyl-ACP (n-C16:0ACP) => acyl carrier protein + 1,2-dihexadecanoyl-sn-glycerol 3-phosphate  (cytosol)
   Genes: Q9O_RS14105

49. Lysophospholipase L1 (2-acylglycerophosphotidate, n-C16:0), EC 3.1.1.5
   1-hexadecanoyl-sn-glycerol 3-phosphate + Water => Glycerol 3-phosphate + proton + Hexadecanoate (n-C16:0)  (cytosol)
   Genes: Q9O_RS04200

50. glycerol-3-phosphate acyltransferase (C16:1), EC 2.3.1.15
   Glycerol 3-phosphate + cis-hexadec-9-enoyl-[acyl-carrier protein] (n-C16:1) => 1-hexadec-9-enoyl-sn-glycerol 3-phosphate + acyl carrier protein  (cytosol)
   Genes: unknown gene and Q9O_RS16045

51. 1-hexadec-7-enoyl-sn-glycerol 3-phosphate O-acyltransferase (n-C16:1), EC 2.3.1.51
   1-hexadec-9-enoyl-sn-glycerol 3-phosphate + cis-hexadec-9-enoyl-[acyl-carrier protein] (n-C16:1) => acyl carrier protein + 1,2-dihexadec-9-enoyl-sn-glycerol 3-phosphate  (cytosol)
   Genes: Q9O_RS14105

52. CDP-diacylglycerol synthetase (n-C16:1), EC 2.7.7.41
   CTP + proton + 1,2-dihexadec-9-enoyl-sn-glycerol 3-phosphate => CDP-1,2-dihexadec-9-enoylglycerol + Diphosphate  (cytosol)
   Genes: Q9O_RS13360

53. Phosphatidylglycerol synthase (n-C16:1), EC 2.7.8.5
   CDP-1,2-dihexadec-9-enoylglycerol + Glycerol 3-phosphate => CMP + proton + Phosphatidylglycerophosphate (dihexadec-9-enoyl, n-C16:1)  (cytosol)
   Genes: Q9O_RS16250

54. Lysophospholipase L1 (2-acylglycerophosphotidate, n-C16:1), EC 3.1.1.5
   1-hexadec-9-enoyl-sn-glycerol 3-phosphate + Water => Glycerol 3-phosphate + proton + Hexadecenoate (n-C16:1)  (cytosol)
   Genes: Q9O_RS04200

55. glycerol-3-phosphate acyltransferase (C18:0), EC 2.3.1.15
   Glycerol 3-phosphate + Octadecanoyl-ACP (n-C18:0ACP) => 1-octadecanoyl-sn-glycerol 3-phosphate + acyl carrier protein  (cytosol)
   Genes: Q9O_RS16045 and unknown gene

56. 1-octadecanoyl-sn-glycerol 3-phosphate O-acyltransferase (n-C18:0), EC 2.3.1.51
   1-octadecanoyl-sn-glycerol 3-phosphate + Octadecanoyl-ACP (n-C18:0ACP) => acyl carrier protein + 1,2-dioctadecanoyl-sn-glycerol 3-phosphate  (cytosol)
   Genes: Q9O_RS14105

57. Phosphatidate phosphatase (n-C18:0), EC 3.1.3.4
   Water + 1,2-dioctadecanoyl-sn-glycerol 3-phosphate => 1,2-Diacyl-sn-glycerol (dioctadecanoyl, n-C18:0) + hydrogenphosphate  (cytosol)

58. diacylglycerol kinase (n-C18:0), EC 2.7.1.107
   1,2-Diacyl-sn-glycerol (dioctadecanoyl, n-C18:0) + ATP => ADP + proton + 1,2-dioctadecanoyl-sn-glycerol 3-phosphate  (cytosol)
   Genes: Q9O_RS12960

59. Lysophospholipase L1 (2-acylglycerophosphotidate, n-C18:0), EC 3.1.1.5
   1-octadecanoyl-sn-glycerol 3-phosphate + Water => Glycerol 3-phosphate + proton + octadecanoate (n-C18:0)  (cytosol)
   Genes: Q9O_RS04200

60. glycerol-3-phosphate acyltransferase (C18:1), EC 2.3.1.15
   Glycerol 3-phosphate + cis-octadec-11-enoyl-[acyl-carrier protein] (n-C18:1) => 1-octadec-11-enoyl-sn-glycerol 3-phosphate + acyl carrier protein  (cytosol)
   Genes: Q9O_RS16045 and unknown gene

61. 1-octadec-7-enoyl-sn-glycerol 3-phosphate O-acyltransferase (n-C18:1), EC 2.3.1.51
   1-octadec-11-enoyl-sn-glycerol 3-phosphate + cis-octadec-11-enoyl-[acyl-carrier protein] (n-C18:1) => acyl carrier protein + 1,2-dioctadec-11-enoyl-sn-glycerol 3-phosphate  (cytosol)
   Genes: Q9O_RS14105

62. CDP-diacylglycerol synthetase (n-C18:1), EC 2.7.7.41
   CTP + proton + 1,2-dioctadec-11-enoyl-sn-glycerol 3-phosphate => CDP-1,2-dioctadec-11-enoylglycerol + Diphosphate  (cytosol)
   Genes: Q9O_RS13360

63. Phosphatidylglycerol synthase (n-C18:1), EC 2.7.8.5
   CDP-1,2-dioctadec-11-enoylglycerol + Glycerol 3-phosphate => CMP + proton + Phosphatidylglycerophosphate (dioctadec-11-enoyl, n-C18:1)  (cytosol)
   Genes: Q9O_RS16250

64. Lysophospholipase L1 (2-acylglycerophosphotidate, n-C18:1), EC 3.1.1.5
   1-octadec-11-enoyl-sn-glycerol 3-phosphate + Water => Glycerol 3-phosphate + proton + octadecenoate (n-C18:1)  (cytosol)
   Genes: Q9O_RS04200

65. anteisopentadecanoyl-glycerol-3-phosphate O-acyltransferase, EC 2.3.1.15
   fa4coa,Anteiso-C15:0 CoA Anteisopentadecanoyl-CoA + Glycerol 3-phosphate + proton => 1-anteisopentadecanoyl-sn-glycerol 3-phosphate (12-methyl-tetradecanoyl, anteiso-C15) + Coenzyme A  (cytosol)
   Genes: unknown gene and Q9O_RS16045

66. anteisopentadecanoyl-1-acylglycerol-3-phosphate O-acyltransferase, EC 2.3.1.51
   1-anteisopentadecanoyl-sn-glycerol 3-phosphate (12-methyl-tetradecanoyl, anteiso-C15) + fa4coa,Anteiso-C15:0 CoA Anteisopentadecanoyl-CoA => Coenzyme A + proton + 1,2-dianteisopentadecanoyl-sn-glycerol 3-phosphate (12-methyl-tetradecanoyl, anteiso-C15)  (cytosol)
   Genes: Q9O_RS14105

67. anteisopentadecanoyl-phosphatidate cytidylyltransferase, EC 2.7.7.41
   CTP + proton + 1,2-dianteisopentadecanoyl-sn-glycerol 3-phosphate (12-methyl-tetradecanoyl, anteiso-C15) => CDP-1,2-dianteisopentadecanoylglycerol (12-methyl-tetradecanoyl, anteiso-C15) + Diphosphate  (cytosol)
   Genes: Q9O_RS13360

68. anteisopentadecanoyl-CDPdiacylglycerolsn-glycerol-3-phosphate 3-phosphatidyltransferase, EC 2.7.8.5
   CDP-1,2-dianteisopentadecanoylglycerol (12-methyl-tetradecanoyl, anteiso-C15) + Glycerol 3-phosphate => CMP + proton + Phosphatidylglycerophosphate (12-methyl-tetradecanoyl, anteiso-C15)  (cytosol)
   Genes: Q9O_RS16250

69. anteisoheptadecanoyl-glycerol-3-phosphate O-acyltransferase, EC 2.3.1.15
   fa12coa,Anteiso-C17:0 CoA Anteisoheptadecanoyl-CoA + Glycerol 3-phosphate => 1-anteisoheptadecanoyl-sn-glycerol 3-phosphate (14-methyl-hexadecanoyl, anteiso-C17) + Coenzyme A  (cytosol)
   Genes: unknown gene and Q9O_RS16045

70. anteisoheptadecanoyl-1-acylglycerol-3-phosphate O-acyltransferase, EC 2.3.1.51
   1-anteisoheptadecanoyl-sn-glycerol 3-phosphate (14-methyl-hexadecanoyl, anteiso-C17) + fa12coa,Anteiso-C17:0 CoA Anteisoheptadecanoyl-CoA => Coenzyme A + 1,2-dianteisoheptadecanoyl-sn-glycerol 3-phosphate (14-methyl-hexadecanoyl, anteiso-C17)  (cytosol)
   Genes: Q9O_RS14105

71. anteisoheptadecanoyl-phosphatidate cytidylyltransferase, EC 2.7.7.41
   CTP + proton + 1,2-dianteisoheptadecanoyl-sn-glycerol 3-phosphate (14-methyl-hexadecanoyl, anteiso-C17) => CDP-1,2-dianteisoheptadecanoylglycerol (14-methyl-hexadecanoyl, anteiso-C17) + Diphosphate  (cytosol)
   Genes: Q9O_RS13360

72. anteisoheptadecanoyl-CDPdiacylglycerolsn-glycerol-3-phosphate 3-phosphatidyltransferase, EC 2.7.8.5
   CDP-1,2-dianteisoheptadecanoylglycerol (14-methyl-hexadecanoyl, anteiso-C17) + Glycerol 3-phosphate => CMP + proton + Phosphatidylglycerophosphate (14-methyl-hexadecanoyl, anteiso-C17)  (cytosol)
   Genes: Q9O_RS16250

73. anteisoheptadecanoyl-Phosphatidylglycerophosphate phosphohydrolase, EC 3.1.3.27
   Water + Phosphatidylglycerophosphate (14-methyl-hexadecanoyl, anteiso-C17) => Phosphatidylglycerol (14-methyl-hexadecanoyl, anteiso-C17) + hydrogenphosphate  (cytosol)

74. anteisoheptadecanoyl-CDPdiacylglycerol-serine O-phosphatidyltransferase, EC 2.7.8.8
   CDP-1,2-dianteisoheptadecanoylglycerol (14-methyl-hexadecanoyl, anteiso-C17) + L-serine => CMP + proton + Phosphatidylserine (14-methyl-hexadecanoyl, anteiso-C17)  (cytosol)

75. anteisoheptadecanoyl-phosphatidylserine decarboxylase, EC 4.1.1.65
   proton + Phosphatidylserine (14-methyl-hexadecanoyl, anteiso-C17) => Carbon dioxide + Phosphatidylethanolamine (14-methyl-hexadecanoyl, anteiso-C17)  (cytosol)

76. anteisoheptadecanoyl-phosphatidic acid phosphatase, EC 3.1.3.4
   Water + 1,2-dianteisoheptadecanoyl-sn-glycerol 3-phosphate (14-methyl-hexadecanoyl, anteiso-C17) => 1,2-Dianteisoheptadecanoyl-sn-glycerol + hydrogenphosphate  (cytosol)

77. anteisoheptadecanoyl-UDP-glucosyltransferase (monoglucosyl)
   1,2-Dianteisoheptadecanoyl-sn-glycerol + UDPglucose <=> proton + Monoglucosyl-1,2 dianteisoheptadecanoylglycerol + UDP  (cytosol)

78. anteisoheptadecanoyl-UDP-glucosyltransferase (diglucosyl)
   Monoglucosyl-1,2 dianteisoheptadecanoylglycerol + UDPglucose <=> Diglucosyl-1,2 dianteisoheptadecanoylglycerol + proton + UDP  (cytosol)

79. anteisoheptadecanoyl-Diacylglycerol kinase, EC 2.7.1.107
   1,2-Dianteisoheptadecanoyl-sn-glycerol + ATP => ADP + proton + 1,2-dianteisoheptadecanoyl-sn-glycerol 3-phosphate (14-methyl-hexadecanoyl, anteiso-C17)  (cytosol)
   Genes: Q9O_RS12960

80. isotetradecanoyl-glycerol-3-phosphate O-acyltransferase, EC 2.3.1.15
   Glycerol 3-phosphate + proton + fa1coa,Iso-C14:0 CoA Isotetradecanoyl-CoA => 1-isotetradecanoyl-sn-glycerol 3-phosphate (12-methyl-tridecanoyl, iso-C14) + Coenzyme A  (cytosol)
   Genes: Q9O_RS16045 and unknown gene

81. isotetradecanoyl-1-acylglycerol-3-phosphate O-acyltransferase, EC 2.3.1.51
   1-isotetradecanoyl-sn-glycerol 3-phosphate (12-methyl-tridecanoyl, iso-C14) + fa1coa,Iso-C14:0 CoA Isotetradecanoyl-CoA => Coenzyme A + proton + 1,2-diisotetradecanoyl-sn-glycerol 3-phosphate (12-methyl-tridecanoyl, iso-C14)  (cytosol)
   Genes: Q9O_RS14105

82. isotetradecanoyl-phosphatidate cytidylyltransferase, EC 2.7.7.41
   CTP + proton + 1,2-diisotetradecanoyl-sn-glycerol 3-phosphate (12-methyl-tridecanoyl, iso-C14) => CDP-1,2-diisotetradecanoylglycerol (12-methyl-tridecanoyl, iso-C14) + Diphosphate  (cytosol)
   Genes: Q9O_RS13360

83. isotetradecanoyl-CDPdiacylglycerolsn-glycerol-3-phosphate 3-phosphatidyltransferase, EC 2.7.8.5
   CDP-1,2-diisotetradecanoylglycerol (12-methyl-tridecanoyl, iso-C14) + Glycerol 3-phosphate => CMP + proton + Phosphatidylglycerophosphate (12-methyltridecanoyl, iso-C14)  (cytosol)
   Genes: Q9O_RS16250

84. isopentadecanoyl-glycerol-3-phosphate O-acyltransferase, EC 2.3.1.15
   Glycerol 3-phosphate + proton + fa3coa,Iso-C15:0 CoA Isopentadecanoyl-CoA => 1-isopentadecanoyl-sn-glycerol 3-phosphate (13-methyl-tetradecanoyl, iso-C15) + Coenzyme A  (cytosol)
   Genes: Q9O_RS16045 and unknown gene

85. isopentadecanoyl-1-acylglycerol-3-phosphate O-acyltransferase, EC 2.3.1.51
   1-isopentadecanoyl-sn-glycerol 3-phosphate (13-methyl-tetradecanoyl, iso-C15) + fa3coa,Iso-C15:0 CoA Isopentadecanoyl-CoA => Coenzyme A + proton + 1,2-diisopentadecanoyl-sn-glycerol 3-phosphate (13-methyl-tetradecanoyl, iso-C15)  (cytosol)
   Genes: Q9O_RS14105

86. isopentadecanoyl-phosphatidate cytidylyltransferase, EC 2.7.7.41
   CTP + proton + 1,2-diisopentadecanoyl-sn-glycerol 3-phosphate (13-methyl-tetradecanoyl, iso-C15) => CDP-1,2-diisopentadecanoylglycerol (13-methyl-tetradecanoyl, iso-C15) + Diphosphate  (cytosol)
   Genes: Q9O_RS13360

87. isopentadecanoyl-CDPdiacylglycerolsn-glycerol-3-phosphate 3-phosphatidyltransferase, EC 2.7.8.5
   CDP-1,2-diisopentadecanoylglycerol (13-methyl-tetradecanoyl, iso-C15) + Glycerol 3-phosphate => CMP + proton + Phosphatidylglycerophosphate (13-methyltetradecanoyl, iso-C15)  (cytosol)
   Genes: Q9O_RS16250

88. isohexadecanoyl-glycerol-3-phosphate O-acyltransferase, EC 2.3.1.15
   Glycerol 3-phosphate + proton + fa6coa,Iso-C16:0 CoA Isohexadecanoyl-CoA => 1-isohexadecanoyl-sn-glycerol 3-phosphate (14-methyl-pentadecanoyl, iso-C16) + Coenzyme A  (cytosol)
   Genes: Q9O_RS16045 and unknown gene

89. isohexadecanoyl-1-acylglycerol-3-phosphate O-acyltransferase, EC 2.3.1.51
   1-isohexadecanoyl-sn-glycerol 3-phosphate (14-methyl-pentadecanoyl, iso-C16) + fa6coa,Iso-C16:0 CoA Isohexadecanoyl-CoA => Coenzyme A + proton + 1,2-diisohexadecanoyl-sn-glycerol 3-phosphate (14-methyl-pentadecanoyl, iso-C16)  (cytosol)
   Genes: Q9O_RS14105

90. isohexadecanoyl-phosphatidate cytidylyltransferase, EC 2.7.7.41
   CTP + proton + 1,2-diisohexadecanoyl-sn-glycerol 3-phosphate (14-methyl-pentadecanoyl, iso-C16) => CDP-1,2-diisohexadecanoylglycerol (14-methyl-pentadecanoyl, iso-C16) + Diphosphate  (cytosol)
   Genes: Q9O_RS13360

91. isohexadecanoyl-CDPdiacylglycerolsn-glycerol-3-phosphate 3-phosphatidyltransferase, EC 2.7.8.5
   CDP-1,2-diisohexadecanoylglycerol (14-methyl-pentadecanoyl, iso-C16) + Glycerol 3-phosphate => CMP + proton + Phosphatidylglycerophosphate (14-methylpentadecanoyl, iso-C16)  (cytosol)
   Genes: Q9O_RS16250

92. isoheptadecanoyl-glycerol-3-phosphate O-acyltransferase, EC 2.3.1.15
   Glycerol 3-phosphate + fa11coa, Iso-C17:0 CoA Isoheptadecanoyl-CoA => 1-isoheptadecanoyl-sn-glycerol 3-phosphate (15-methyl-hexadecanoyl, iso-C17) + Coenzyme A  (cytosol)
   Genes: unknown gene and Q9O_RS16045

93. isoheptadecanoyl-1-acylglycerol-3-phosphate O-acyltransferase, EC 2.3.1.51
   1-isoheptadecanoyl-sn-glycerol 3-phosphate (15-methyl-hexadecanoyl, iso-C17) + fa11coa, Iso-C17:0 CoA Isoheptadecanoyl-CoA => Coenzyme A + 1,2-diisoheptadecanoyl-sn-glycerol 3-phosphate (15-methyl-hexadecanoyl, iso-C17)  (cytosol)
   Genes: Q9O_RS14105

94. isoheptadecanoyl-phosphatidate cytidylyltransferase, EC 2.7.7.41
   CTP + proton + 1,2-diisoheptadecanoyl-sn-glycerol 3-phosphate (15-methyl-hexadecanoyl, iso-C17) => CDP-1,2-diisoheptadecanoylglycerol (15-methyl-hexadecanoyl, iso-C17) + Diphosphate  (cytosol)
   Genes: Q9O_RS13360

95. isoheptadecanoyl-CDPdiacylglycerolsn-glycerol-3-phosphate 3-phosphatidyltransferase, EC 2.7.8.5
   CDP-1,2-diisoheptadecanoylglycerol (15-methyl-hexadecanoyl, iso-C17) + Glycerol 3-phosphate => CMP + proton + Phosphatidylglycerophosphate (15-methyl-hexadecanoyl, iso-C17)  (cytosol)
   Genes: Q9O_RS16250

96. isoheptadecanoyl-Phosphatidylglycerophosphate phosphohydrolase, EC 3.1.3.27
   Water + Phosphatidylglycerophosphate (15-methyl-hexadecanoyl, iso-C17) => Phosphatidylglycerol (15-methyl-hexadecanoyl, iso-C17) + hydrogenphosphate  (cytosol)

97. isoheptadecanoyl-CDPdiacylglycerol-serine O-phosphatidyltransferase, EC 2.7.8.8
   CDP-1,2-diisoheptadecanoylglycerol (15-methyl-hexadecanoyl, iso-C17) + L-serine => CMP + proton + Phosphatidylserine (15-methyl-hexadecanoyl, iso-C17)  (cytosol)

98. isoheptadecanoyl-phosphatidylserine decarboxylase, EC 4.1.1.65
   proton + Phosphatidylserine (15-methyl-hexadecanoyl, iso-C17) => Carbon dioxide + Phosphatidylethanolamine (15-methyl-hexadecanoyl, iso-C17)  (cytosol)

99. isoheptadecanoyl-phosphatidic acid phosphatase, EC 3.1.3.4
   Water + 1,2-diisoheptadecanoyl-sn-glycerol 3-phosphate (15-methyl-hexadecanoyl, iso-C17) => 1,2-Diisoheptadecanoyl-sn-glycerol + hydrogenphosphate  (cytosol)

100. isoheptadecanoyl-Diacylglycerol kinase, EC 2.7.1.107
   1,2-Diisoheptadecanoyl-sn-glycerol + ATP => ADP + proton + 1,2-diisoheptadecanoyl-sn-glycerol 3-phosphate (15-methyl-hexadecanoyl, iso-C17)  (cytosol)
   Genes: Q9O_RS12960

101. glycerol-3-phosphate cytidylyltransferase, EC 2.7.7.39
   CTP + Glycerol 3-phosphate + proton => CDPglycerol + Diphosphate  (cytosol)
   Genes: Q9O_RS08045

102. Glycerol-3-Phosphate Dehydrogenase (NAD), EC 1.1.1.94
   Glycerol 3-phosphate + Nicotinamide adenine dinucleotide <=> Dihydroxyacetone phosphate + proton + Nicotinamide adenine dinucleotide - reduced  (cytosol)
   Genes: Q9O_RS10740

103. Alkaline Phosphatase, EC 3.1.3.1
   Dihydroxyacetone phosphate + Water => glycerone + hydrogenphosphate  (cytosol)
   Genes: Q9O_RS15410

104. glycerol-3-phosphate dehydrogenase (NADP), EC 1.1.1.94
   Glycerol 3-phosphate + Nicotinamide adenine dinucleotide phosphate => Dihydroxyacetone phosphate + proton + Nicotinamide adenine dinucleotide phosphate - reduced  (cytosol)
   Genes: Q9O_RS10740

105. glycerol 3 phosphate oxidase, EC 1.1.3.21
   Glycerol 3-phosphate + O2 => Dihydroxyacetone phosphate + Hydrogen peroxide  (cytosol)
   Genes: Q9O_RS11720

106. Phosphatidylserine syntase (n-C18:0), EC 2.7.8.8
   CDP-1,2-dioctadecanoylglycerol + L-serine => CMP + proton + phosphatidylserine (dioctadecanoyl, n-C18:0)  (cytosol)

107. Phosphatidylserine decarboxylase (n-C18:0), EC 4.1.1.65
   proton + phosphatidylserine (dioctadecanoyl, n-C18:0) => Carbon dioxide + phosphatidylethanolamine (dioctadecanoyl, n-C18:0)  (cytosol)

108. apolipoprotein N acyl transferase, EC 2.3.1.-
   Acetyl-CoA + Water + 2,3,4,5-Tetrahydrodipicolinate <=> N Acetyl L 2 amino 6 oxopimelate + Coenzyme A  (cytosol)
   Genes: 1151197.3.1491.peg

109. 6-carboxyhexanoate-CoA ligase, EC 6.2.1.14
   ATP + Coenzyme A + Pimelate => AMP + Pimeloyl-CoA + Diphosphate  (cytosol)

110. diacylglycerol kinase (n-C12:0), EC 2.7.1.107
   1,2-Diacyl-sn-glycerol (didodecanoyl, n-C12:0) + ATP => ADP + proton + 1,2-didodecanoyl-sn-glycerol 3-phosphate  (cytosol)
   Genes: Q9O_RS12960

111. diacylglycerol kinase (n-C14:0), EC 2.7.1.107
   1,2-Diacyl-sn-glycerol (ditetradecanoyl, n-C14:0) + ATP => ADP + proton + 1,2-ditetradecanoyl-sn-glycerol 3-phosphate  (cytosol)
   Genes: Q9O_RS12960

112. diacylglycerol kinase (n-C14:1), EC 2.7.1.107
   1,2-Diacyl-sn-glycerol (ditetradec-7-enoyl, n-C14:1) + ATP => ADP + proton + 1,2-ditetradec-7-enoyl-sn-glycerol 3-phosphate  (cytosol)
   Genes: Q9O_RS12960

113. diacylglycerol kinase (n-C16:0), EC 2.7.1.107
   1,2-Diacyl-sn-glycerol (dihexadecanoyl, n-C16:0) + ATP => ADP + proton + 1,2-dihexadecanoyl-sn-glycerol 3-phosphate  (cytosol)
   Genes: Q9O_RS12960

114. diacylglycerol kinase (n-C16:1), EC 2.7.1.107
   1,2-Diacyl-sn-glycerol (dihexadec-9-enoyl, n-C16:1) + ATP => ADP + proton + 1,2-dihexadec-9-enoyl-sn-glycerol 3-phosphate  (cytosol)
   Genes: Q9O_RS12960

115. diacylglycerol kinase (n-C18:1), EC 2.7.1.107
   1,2-Diacyl-sn-glycerol (dioctadec-11-enoyl, n-C18:1) + ATP => ADP + proton + 1,2-dioctadec-11-enoyl-sn-glycerol 3-phosphate  (cytosol)
   Genes: Q9O_RS12960

116. Glycerophosphodiester Phosphodiesterase (Glycerophosphocholine), EC 3.1.4.2, 3.1.4.46
   sn-Glycero-3-phosphocholine + Water => Choline + Glycerol 3-phosphate + proton  (cytosol)
   Genes: Q9O_RS06245 or Q9O_RS11615

117. anteisopentadecanoyl-Diacylglycerol kinase, EC 2.7.1.107
   1,2-Dianteisopentadecanoyl-sn-glycerol + ATP => ADP + proton + 1,2-dianteisopentadecanoyl-sn-glycerol 3-phosphate (12-methyl-tetradecanoyl, anteiso-C15)  (cytosol)
   Genes: Q9O_RS12960

118. isohexadecanoyl-Diacylglycerol kinase, EC 2.7.1.107
   1,2-Diisohexadecanoyl-sn-glycerol + ATP => ADP + proton + 1,2-diisohexadecanoyl-sn-glycerol 3-phosphate (14-methyl-pentadecanoyl, iso-C16)  (cytosol)
   Genes: Q9O_RS12960

119. isopentadecanoyl-Diacylglycerol kinase, EC 2.7.1.107
   1,2-Diisopentadecanoyl-sn-glycerol + ATP => ADP + proton + 1,2-diisopentadecanoyl-sn-glycerol 3-phosphate (13-methyl-tetradecanoyl, iso-C15)  (cytosol)
   Genes: Q9O_RS12960

120. isotetradecanoyl-Diacylglycerol kinase, EC 2.7.1.107
   1,2-Diisotetradecanoyl-sn-glycerol + ATP => ADP + proton + 1,2-diisotetradecanoyl-sn-glycerol 3-phosphate (12-methyl-tridecanoyl, iso-C14)  (cytosol)
   Genes: Q9O_RS12960

121. Lysophospholipase L1 (2-acylglycerophosphoethanolamine, n-C12:0), EC 3.1.1.5
   1-Acyl-sn-glycero-3-phosphoethanolamine (n-C12:0) + Water => laurate + sn-Glycero-3-phosphoethanolamine + proton  (cytosol)
   Genes: Q9O_RS04200

122. Glycerophosphodiester phosphodiesterase (Glycerophosphoethanolamine), EC 3.1.4.46
   sn-Glycero-3-phosphoethanolamine + Water => Ethanolamine + Glycerol 3-phosphate + proton  (cytosol)
   Genes: Q9O_RS11615 or Q9O_RS06245

123. Lysophospholipase L1 (2-acylglycerophosphoethanolamine, n-C14:0), EC 3.1.1.5
   1-Acyl-sn-glycero-3-phosphoethanolamine (n-C14:0) + Water => sn-Glycero-3-phosphoethanolamine + proton + tetradecanoate (n-C14:0)  (cytosol)
   Genes: Q9O_RS04200

124. Lysophospholipase L1 (2-acylglycerophosphoethanolamine, n-C14:1), EC 3.1.1.5
   1-Acyl-sn-glycero-3-phosphoethanolamine (n-C14:1) + Water => sn-Glycero-3-phosphoethanolamine + proton + tetradecenoate (n-C14:1)  (cytosol)
   Genes: Q9O_RS04200

125. Lysophospholipase L1 (2-acylglycerophosphoethanolamine, n-C16:0), EC 3.1.1.5
   1-Acyl-sn-glycero-3-phosphoethanolamine (n-C16:0) + Water => sn-Glycero-3-phosphoethanolamine + proton + Hexadecanoate (n-C16:0)  (cytosol)
   Genes: Q9O_RS04200

126. Lysophospholipase L1 (2-acylglycerophosphoethanolamine, n-C16:1), EC 3.1.1.5
   1-Acyl-sn-glycero-3-phosphoethanolamine (n-C16:1) + Water => sn-Glycero-3-phosphoethanolamine + proton + Hexadecenoate (n-C16:1)  (cytosol)
   Genes: Q9O_RS04200

127. Lysophospholipase L1 (2-acylglycerophosphoethanolamine, n-C18:0), EC 3.1.1.5
   1-Acyl-sn-glycero-3-phosphoethanolamine (n-C18:0) + Water => sn-Glycero-3-phosphoethanolamine + proton + octadecanoate (n-C18:0)  (cytosol)
   Genes: Q9O_RS04200

128. Lysophospholipase L1 (2-acylglycerophosphoethanolamine, n-C18:1), EC 3.1.1.5
   1-Acyl-sn-glycero-3-phosphoethanolamine (n-C18:1) + Water => sn-Glycero-3-phosphoethanolamine + proton + octadecenoate (n-C18:1)  (cytosol)
   Genes: Q9O_RS04200

129. Lysophospholipase L1 (2-acylglycerophosphoglycerol, n-C12:0), EC 3.1.1.5
   1-Acyl-sn-glycero-3-phosphoglycerol (n-C12:0) + Water => laurate + Glycerophosphoglycerol + proton  (cytosol)
   Genes: Q9O_RS04200

130. Glycerophosphodiester phosphodiesterase (Glycerophosphoglycerol), EC 3.1.4.46
   Glycerophosphoglycerol + Water => Glycerol 3-phosphate + Glycerol + proton  (cytosol)
   Genes: Q9O_RS06245 or Q9O_RS11615

131. Lysophospholipase L1 (2-acylglycerophosphoglycerol, n-C14:0), EC 3.1.1.5
   1-Acyl-sn-glycero-3-phosphoglycerol (n-C14:0) + Water => Glycerophosphoglycerol + proton + tetradecanoate (n-C14:0)  (cytosol)
   Genes: Q9O_RS04200

132. Lysophospholipase L1 (2-acylglycerophosphoglycerol, n-C14:1), EC 3.1.1.5
   1-Acyl-sn-glycero-3-phosphoglycerol (n-C14:1) + Water => Glycerophosphoglycerol + proton + tetradecenoate (n-C14:1)  (cytosol)
   Genes: Q9O_RS04200

133. Lysophospholipase L1 (2-acylglycerophosphoglycerol, n-C16:0), EC 3.1.1.5
   1-Acyl-sn-glycero-3-phosphoglycerol (n-C16:0) + Water => Glycerophosphoglycerol + proton + Hexadecanoate (n-C16:0)  (cytosol)
   Genes: Q9O_RS04200

134. Lysophospholipase L1 (2-acylglycerophosphoglycerol, n-C16:1), EC 3.1.1.5
   1-Acyl-sn-glycero-3-phosphoglycerol (n-C16:1) + Water => Glycerophosphoglycerol + proton + Hexadecenoate (n-C16:1)  (cytosol)
   Genes: Q9O_RS04200

135. Lysophospholipase L1 (2-acylglycerophosphoglycerol, n-C18:0), EC 3.1.1.5
   1-Acyl-sn-glycero-3-phosphoglycerol (n-C18:0) + Water => Glycerophosphoglycerol + proton + octadecanoate (n-C18:0)  (cytosol)
   Genes: Q9O_RS04200

136. Lysophospholipase L1 (2-acylglycerophosphoglycerol, n-C18:1), EC 3.1.1.5
   1-Acyl-sn-glycero-3-phosphoglycerol (n-C18:1) + Water => Glycerophosphoglycerol + proton + octadecenoate (n-C18:1)  (cytosol)
   Genes: Q9O_RS04200

137. Lysophospholipase L2 (2-acylglycerophosphotidate, n-C12:0), EC 3.1.1.5
   2-dodecanoyl-sn-glycerol 3-phosphate + Water => laurate + Glycerol 3-phosphate + 2 proton  (cytosol)
   Genes: Q9O_RS04200

138. Lysophospholipase L2 (2-acylglycerophosphotidate, n-C14:0), EC 3.1.1.5
   2-tetradecanoyl-sn-glycerol 3-phosphate + Water => Glycerol 3-phosphate + 2 proton + tetradecanoate (n-C14:0)  (cytosol)
   Genes: Q9O_RS04200

139. Lysophospholipase L2 (2-acylglycerophosphotidate, n-C14:1), EC 3.1.1.5
   2-tetradec-7-enoyl-sn-glycerol 3-phosphate + Water => Glycerol 3-phosphate + 2 proton + tetradecenoate (n-C14:1)  (cytosol)
   Genes: Q9O_RS04200

140. Lysophospholipase L2 (2-acylglycerophosphotidate, n-C16:0), EC 3.1.1.5
   2-hexadecanoyl-sn-glycerol 3-phosphate + Water => Glycerol 3-phosphate + 2 proton + Hexadecanoate (n-C16:0)  (cytosol)
   Genes: Q9O_RS04200

141. Lysophospholipase L2 (2-acylglycerophosphotidate, n-C16:1), EC 3.1.1.5
   2-hexadec-9-enoyl-sn-glycerol 3-phosphate + Water => Glycerol 3-phosphate + 2 proton + Hexadecenoate (n-C16:1)  (cytosol)
   Genes: Q9O_RS04200

142. Lysophospholipase L2 (2-acylglycerophosphotidate, n-C18:0), EC 3.1.1.5
   2-octadecanoyl-sn-glycerol 3-phosphate + Water => Glycerol 3-phosphate + 2 proton + octadecanoate (n-C18:0)  (cytosol)
   Genes: Q9O_RS04200

143. Lysophospholipase L2 (2-acylglycerophosphotidate, n-C18:1), EC 3.1.1.5
   2-octadec-11-enoyl-sn-glycerol 3-phosphate + Water => Glycerol 3-phosphate + 2 proton + octadecenoate (n-C18:1)  (cytosol)
   Genes: Q9O_RS04200

144. Lysophospholipase L2 (2-acylglycerophosphoethanolamine, n-C12:0), EC 3.1.1.5
   2-Acyl-sn-glycero-3-phosphoethanolamine (n-C12:0) + Water => laurate + sn-Glycero-3-phosphoethanolamine + proton  (cytosol)
   Genes: Q9O_RS04200

145. Lysophospholipase L2 (2-acylglycerophosphoethanolamine, n-C14:0), EC 3.1.1.5
   2-Acyl-sn-glycero-3-phosphoethanolamine (n-C14:0) + Water => sn-Glycero-3-phosphoethanolamine + proton + tetradecanoate (n-C14:0)  (cytosol)
   Genes: Q9O_RS04200

146. Lysophospholipase L2 (2-acylglycerophosphoethanolamine, n-C14:1), EC 3.1.1.5
   2-Acyl-sn-glycero-3-phosphoethanolamine (n-C14:1) + Water => sn-Glycero-3-phosphoethanolamine + proton + tetradecenoate (n-C14:1)  (cytosol)
   Genes: Q9O_RS04200

147. Lysophospholipase L2 (2-acylglycerophosphoethanolamine, n-C16:0), EC 3.1.1.5
   2-Acyl-sn-glycero-3-phosphoethanolamine (n-C16:0) + Water => sn-Glycero-3-phosphoethanolamine + proton + Hexadecanoate (n-C16:0)  (cytosol)
   Genes: Q9O_RS04200

148. Lysophospholipase L2 (2-acylglycerophosphoethanolamine, n-C16:1), EC 3.1.1.5
   2-Acyl-sn-glycero-3-phosphoethanolamine (n-C16:1) + Water => sn-Glycero-3-phosphoethanolamine + proton + Hexadecenoate (n-C16:1)  (cytosol)
   Genes: Q9O_RS04200

149. Lysophospholipase L2 (2-acylglycerophosphoethanolamine, n-C18:0), EC 3.1.1.5
   2-Acyl-sn-glycero-3-phosphoethanolamine (n-C18:0) + Water => sn-Glycero-3-phosphoethanolamine + proton + octadecanoate (n-C18:0)  (cytosol)
   Genes: Q9O_RS04200

150. Lysophospholipase L2 (2-acylglycerophosphoethanolamine, n-C18:1), EC 3.1.1.5
   2-Acyl-sn-glycero-3-phosphoethanolamine (n-C18:1) + Water => sn-Glycero-3-phosphoethanolamine + proton + octadecenoate (n-C18:1)  (cytosol)
   Genes: Q9O_RS04200

151. Lysophospholipase L2 (2-acylglycerophosphoglycerol, n-C12:0), EC 3.1.1.5
   2-Acyl-sn-glycero-3-phosphoglycerol (n-C12:0) + Water => laurate + Glycerophosphoglycerol + proton  (cytosol)
   Genes: Q9O_RS04200

152. Lysophospholipase L2 (2-acylglycerophosphoglycerol, n-C14:0), EC 3.1.1.5
   2-Acyl-sn-glycero-3-phosphoglycerol (n-C14:0) + Water => Glycerophosphoglycerol + proton + tetradecanoate (n-C14:0)  (cytosol)
   Genes: Q9O_RS04200

153. Lysophospholipase L2 (2-acylglycerophosphoglycerol, n-C14:1), EC 3.1.1.5
   2-Acyl-sn-glycero-3-phosphoglycerol (n-C14:1) + Water => Glycerophosphoglycerol + proton + tetradecenoate (n-C14:1)  (cytosol)
   Genes: Q9O_RS04200

154. Lysophospholipase L2 (2-acylglycerophosphoglycerol, n-C16:0), EC 3.1.1.5
   2-Acyl-sn-glycero-3-phosphoglycerol (n-C16:0) + Water => Glycerophosphoglycerol + proton + Hexadecanoate (n-C16:0)  (cytosol)
   Genes: Q9O_RS04200

155. Lysophospholipase L2 (2-acylglycerophosphoglycerol, n-C16:1), EC 3.1.1.5
   2-Acyl-sn-glycero-3-phosphoglycerol (n-C16:1) + Water => Glycerophosphoglycerol + proton + Hexadecenoate (n-C16:1)  (cytosol)
   Genes: Q9O_RS04200

156. Lysophospholipase L2 (2-acylglycerophosphoglycerol, n-C18:0), EC 3.1.1.5
   2-Acyl-sn-glycero-3-phosphoglycerol (n-C18:0) + Water => Glycerophosphoglycerol + proton + octadecanoate (n-C18:0)  (cytosol)
   Genes: Q9O_RS04200

157. Lysophospholipase L2 (2-acylglycerophosphoglycerol, n-C18:1), EC 3.1.1.5
   2-Acyl-sn-glycero-3-phosphoglycerol (n-C18:1) + Water => Glycerophosphoglycerol + proton + octadecenoate (n-C18:1)  (cytosol)
   Genes: Q9O_RS04200

Subsystem: Glycerophospholipid metabolism